# Sulfur cycle - Osmia lignaria (orchard mason bee)
KEGG pathway olg01320
Organism: Osmia lignaria (orchard mason bee) (Eukaryotes > Animals > Insects > Hymenoptera)
Projected from a reference pathway through KEGG orthologs, so not all of it need apply to this organism.
Class: Pathway map

[Reactions]
  Sulfate => Adenylyl sulfate. ATP + Sulfate <=> Diphosphate + Adenylyl sulfate (R00529, EC 2.7.7.4). Catalysed by 3'-phosphoadenosine 5'-phosphosulfate synthase: 117606424, 117608639.
  Adenylyl sulfate => 3'-Phosphoadenylyl sulfate. ATP + Adenylyl sulfate <=> ADP + 3'-Phosphoadenylyl sulfate (R00509, EC 2.7.1.25). Catalysed by 3'-phosphoadenosine 5'-phosphosulfate synthase: 117606424, 117608639.
